NAD metabolism in Lactobacillus reuteri MM4 1A
Subsystem of AGORA2 Lactobacillus reuteri MM4 1A, a genome-scale metabolic model of Lactobacillus reuteri MM4 1A, version 2.01. It holds 10 reactions and 9 genes.
Reactions are grouped by the subsystem they have in other AGORA2 strains.

1. NAD Kinase (NADK), EC 2.7.1.23
   ATP + NAD+ → ADP + H+ + NADP+  (cytoplasm)
   Genes: 548485.3.peg.1858

2. NAD kinase (dTTP) (NADK2), EC 2.7.1.23
   dTTP + NAD+ → dTDP + H+ + NADP+  (cytoplasm)
   Genes: 548485.3.peg.1858

3. Purine-Nucleoside Phosphorylase (PNP), EC 2.4.2.-, 2.4.2.1
   phosphate + N-Ribosylnicotinamide ⇌ H+ + Nicotinamide + alpha-D-Ribose 1-phosphate  (cytoplasm)
   Genes: 548485.3.peg.35

4. nicotinamidase (NNAM), EC 3.5.1.19
   H2O + Nicotinamide → Nicotinate + Ammonium  (cytoplasm)
   Genes: 548485.3.peg.1341

5. NAPRTase (NAPRT), EC 2.4.2.11
   H+ + Nicotinate + 5-Phospho-alpha-D-ribose 1-diphosphate → Nicotinate D-ribonucleotide + Diphosphate  (cytoplasm)
   Genes: 548485.3.peg.1340 or 548485.3.peg.1732

6. Nicotinate-Nucleotide Adenylyltransferase (NNATr), EC 2.7.7.1, 2.7.7.18
   ATP + H+ + Nicotinate D-ribonucleotide → Deamino-NAD+ + Diphosphate  (cytoplasm)
   Genes: 548485.3.1451.peg

7. NAD synthase (nh3) (NADS1), EC 6.3.1.5, 6.3.5.1
   ATP + Deamino-NAD+ + Ammonium → AMP + H+ + NAD+ + Diphosphate  (cytoplasm)
   Genes: 548485.3.1731.peg

8. Nicotinate-nucleotide dimethylbenzimidazole phosphoribosyltransferase (NNDMBRT), EC 2.4.2.21
   5,6-Dimethylbenzimidazole + Nicotinate D-ribonucleotide → N1-(5-Phospho-alpha-D-ribosyl)-5,6-dimethylbenzimidazole + H+ + Nicotinate  (cytoplasm)
   Genes: 548485.3.peg.144

9. nucleotide phosphatase (NP1_r), EC 2.4.2.1
   H+ + Nicotinate + alpha-D-Ribose 1-phosphate ⇌ Nicotinate D-ribonucleoside + phosphate  (cytoplasm)
   Genes: 548485.3.peg.35

10. Nicotinate D-Ribonucleotide Phosphohydrolase (NT5C), EC 3.1.3.-, 3.1.3.5
   H2O + Nicotinate D-ribonucleotide → Nicotinate D-ribonucleoside + phosphate  (cytoplasm)
   Genes: 548485.3.peg.964

Genes: 548485.3.peg.1858, 548485.3.1731.peg, 548485.3.peg.1340, 548485.3.peg.1732, 548485.3.peg.1341, 548485.3.1451.peg, 548485.3.peg.144, 548485.3.peg.35, 548485.3.peg.964